One subsystem of SRR9220656.asm1 (Gibbons-Lab/2021_microbiome_course_data), a genome-scale metabolic model of an organism or community that the file does not name: 401 reactions and 326 genes (part 3 of 3).
The model file names no subsystems; reactions are grouped by the subsystem or pathway that their identifiers have in BiGG, VMH, KEGG or MetaCyc, so a group may be only a fragment of its pathway.

264. Pantothenate sodium symporter (periplasm)
   Sodium [periplasm] + (R)-Pantothenate [periplasm] -> Sodium [cytosol] + (R)-Pantothenate [cytosol]
   Genes: k141_198_234

265. Propanal transport via channel (periplasm)
   Propanal [cytosol] <-> Propanal [periplasm]

266. H+/Propionate symporter (periplasm)
   H+ [periplasm] + Propionate (n-C3:0) [periplasm] -> H+ [cytosol] + Propionate (n-C3:0) [cytosol]
   Genes: k141_0_132

267. Na+/Propionate symporter (periplasm)
   Sodium [periplasm] + Propionate (n-C3:0) [periplasm] -> Sodium [cytosol] + Propionate (n-C3:0) [cytosol]
   Genes: k141_0_132 or k141_149_60

268. 3-phenylpropionate transport via proton symport, reversible (periplasm)
   H+ [periplasm] + Phenylpropanoate [periplasm] -> H+ [cytosol] + Phenylpropanoate [cytosol]
   Genes: k141_1_88

269. L-Prolinylglycine (Pro-Gly) transport via ABC system (periplasm)
   ATP [cytosol] + H2O [cytosol] + L-Prolinylglycine [periplasm] -> ADP [cytosol] + H+ [cytosol] + Phosphate [cytosol] + L-Prolinylglycine [cytosol]
   Genes: k141_31_24 and k141_31_25 and k141_31_26 and k141_31_27 and k141_31_28

270. L-proline transport via ABC system (periplasm)
   ATP [cytosol] + H2O [cytosol] + L-Proline [periplasm] -> ADP [cytosol] + H+ [cytosol] + Phosphate [cytosol] + L-Proline [cytosol]
   Genes: k141_125_318 or (k141_116_121 and k141_116_122) or (k141_125_316 and k141_125_317 and k141_125_318) or (k141_198_245 and k141_198_246 and k141_198_247 and k141_198_248) or (k141_199_162 and k141_57_100 and k141_57_98 and k141_57_99)

271. L-proline reversible transport via proton symport (periplasm)
   H+ [periplasm] + L-Proline [periplasm] -> H+ [cytosol] + L-Proline [cytosol]
   Genes: k141_0_93 or k141_199_93

272. Na+/Proline-L symporter (periplasm)
   Sodium [periplasm] + L-Proline [periplasm] -> Sodium [cytosol] + L-Proline [cytosol]
   Genes: k141_149_60

273. Pseudouridine transport via permease
   Pseudouridine [periplasm] -> Pseudouridine [cytosol]
   Genes: k141_116_87

274. Putrescine transport via ABC system (periplasm), EC 3.6.3.31
   ATP [cytosol] + H2O [cytosol] + Putrescine [periplasm] -> ADP [cytosol] + H+ [cytosol] + Phosphate [cytosol] + Putrescine [cytosol]
   Genes: k141_28_130 or (k141_194_57 and k141_29_3) or (k141_28_129 and k141_28_130) or (k141_28_129 and k141_28_130 and k141_28_132) or (k141_194_55 and k141_194_56 and k141_194_57 and k141_194_58) or (k141_28_129 and k141_28_130 and k141_28_131 and k141_28_132) or (k141_29_2 and k141_29_3 and k141_65_28 and k141_65_29)

275. Putrescine/ornithine antiporter (periplasm)
   Ornithine [cytosol] + Putrescine [periplasm] <-> Ornithine [periplasm] + Putrescine [cytosol]
   Genes: k141_0_88

276. Arginine/ornithine antiporter (periplasm)
   L-Arginine [periplasm] + Ornithine [cytosol] <-> L-Arginine [cytosol] + Ornithine [periplasm]
   Genes: k141_19_7

277. Arginine/agmatine antiport (periplasm)
   Agmatine [cytosol] + L-Arginine [periplasm] <-> Agmatine [periplasm] + L-Arginine [cytosol]
   Genes: k141_0_88

278. L-arginine transport out via proton antiport (cytoplasm to periplasm)
   L-Arginine [cytosol] + H+ [periplasm] -> L-Arginine [periplasm] + H+ [cytosol]
   Genes: k141_125_61

279. L-arginine transport via ABC system (periplasm), EC 3.6.3.21
   L-Arginine [periplasm] + ATP [cytosol] + H2O [cytosol] -> ADP [cytosol] + L-Arginine [cytosol] + H+ [cytosol] + Phosphate [cytosol]
   Genes: (k141_142_301 and k141_198_248) or (k141_120_167 and k141_120_168 and k141_120_169) or (k141_120_165 and k141_120_167 and k141_120_168 and k141_120_169) or (k141_194_65 and k141_194_66 and k141_194_67 and k141_194_68) or (k141_198_245 and k141_198_246 and k141_198_247 and k141_198_248) or (k141_194_64 and k141_194_65 and k141_194_66 and k141_194_67 and k141_194_68)

280. L lysine transport in via proton symport  periplasm
   L-Arginine [periplasm] + H+ [periplasm] -> L-Arginine [cytosol] + H+ [cytosol]
   Genes: k141_116_95

281. Ornithine transport via ABC system (periplasm), EC 3.6.3.21
   ATP [cytosol] + H2O [cytosol] + Ornithine [periplasm] -> ADP [cytosol] + H+ [cytosol] + Ornithine [cytosol] + Phosphate [cytosol]
   Genes: (k141_120_167 and k141_120_168 and k141_120_169) or (k141_120_165 and k141_120_167 and k141_120_168 and k141_120_169) or (k141_120_167 and k141_120_168 and k141_120_169 and k141_194_64)

282. Putrescine transport in via proton symport
   H+ [periplasm] + Putrescine [periplasm] -> H+ [cytosol] + Putrescine [cytosol]
   Genes: k141_0_88 or k141_25_17 or k141_28_46

283. Pyridoxamine import
   Pyridoxamine [periplasm] -> Pyridoxamine [cytosol]

284. Pyridoxine import
   Pyridoxine [periplasm] -> Pyridoxine [cytosol]

285. Pyridoxal import
   Pyridoxal [periplasm] -> Pyridoxal [cytosol]

286. Pyruvate reversible transport via proton symport (periplasm)
   H+ [periplasm] + Pyruvate [periplasm] -> H+ [cytosol] + Pyruvate [cytosol]
   Genes: k141_0_132

287. Pyruvate transport via sodium symport
   Sodium [periplasm] + Pyruvate [periplasm] -> Sodium [cytosol] + Pyruvate [cytosol]
   Genes: k141_0_132

288. P methyltoluene passive diffusion
   P-methyltoluene [periplasm] -> P-methyltoluene [cytosol]

289. Quinateproton symport transport
   H+ [periplasm] + Quinate [periplasm] -> H+ [cytosol] + Quinate [cytosol]
   Genes: k141_142_373

290. D-ribose transport via ABC system (periplasm), EC 3.6.3.17
   ATP [cytosol] + H2O [cytosol] + D-Ribose [periplasm] -> ADP [cytosol] + H+ [cytosol] + Phosphate [cytosol] + D-Ribose [cytosol]
   Genes: k141_116_102 or (k141_116_102 and k141_98_85 and k141_98_86) or (k141_1_99 and k141_98_85 and k141_98_86) or (k141_34_21 and k141_34_22 and k141_34_23) or (k141_34_21 and k141_34_23 and k141_34_24) or (k141_98_83 and k141_98_84 and k141_98_85) or (k141_34_21 and k141_34_22 and k141_34_23 and k141_34_24) or (k141_98_83 and k141_98_84 and k141_98_85 and k141_98_86)

291. L-rhamnose transport via proton symport (periplasm)
   H+ [periplasm] + L-Rhamnose [periplasm] -> H+ [cytosol] + L-Rhamnose [cytosol]
   Genes: k141_73_36

292. Salmochelin S4 transport via ABC system periplasm
   ATP [cytosol] + H2O [cytosol] + Salmochelin-S4 [cytosol] -> ADP [cytosol] + H+ [cytosol] + Phosphate [cytosol] + Salmochelin-S4 [periplasm]
   Genes: k141_194_116 or k141_199_45

293. Shikimate transport in via proton symport (periplasm)
   H+ [periplasm] + Shikimate [periplasm] -> H+ [cytosol] + Shikimate [cytosol]
   Genes: k141_125_7 or k141_142_373

294. Sulfite transport via ABC system (periplasm)
   ATP [cytosol] + H2O [cytosol] + Sulfite [periplasm] -> ADP [cytosol] + H+ [cytosol] + Phosphate [cytosol] + Sulfite [cytosol]
   Genes: k141_120_76 and k141_120_77 and k141_120_78 and k141_73_84

295. Sulfate transport via sodium symport
   Sodium [periplasm] + Sulfate [periplasm] -> Sodium [cytosol] + Sulfate [cytosol]
   Genes: k141_120_183

296. Sulfoacetate transport via ABC system (periplasm)
   ATP [cytosol] + H2O [cytosol] + Sulfoacetate [periplasm] -> ADP [cytosol] + H+ [cytosol] + Phosphate [cytosol] + Sulfoacetate [cytosol]
   Genes: k141_149_124 or k141_199_125 or (k141_149_124 and k141_149_127) or (k141_199_124 and k141_199_125) or (k141_149_124 and k141_149_126 and k141_149_127) or (k141_199_124 and k141_199_125 and k141_199_126)

297. D-tartrate transport via proton symport (3 H) (periplasm)
   3 H+ [periplasm] + D-tartrate [periplasm] -> 3 H+ [cytosol] + D-tartrate [cytosol]
   Genes: k141_0_80

298. Taurine transport via ABC system (periplasm), EC 3.6.3.36
   ATP [cytosol] + H2O [cytosol] + Taurine [periplasm] -> ADP [cytosol] + H+ [cytosol] + Phosphate [cytosol] + Taurine [cytosol]
   Genes: k141_199_125 or (k141_199_124 and k141_199_125) or (k141_149_124 and k141_149_126 and k141_149_127) or (k141_199_124 and k141_199_125 and k141_199_126)

299. Thiocyanate transport via diffusion  periplasm to periplasm
   Thiocyanate [periplasm] <-> Thiocyanate [cytosol]
   Genes: none (spontaneous)

300. Thymidine transport in via proton symport (periplasm)
   H+ [periplasm] + Thymidine [periplasm] -> H+ [cytosol] + Thymidine [cytosol]
   Genes: k141_120_97 or k141_125_11

301. Thiamine transport via ABC system (periplasm)
   ATP [cytosol] + H2O [cytosol] + Thiamin [periplasm] -> ADP [cytosol] + H+ [cytosol] + Phosphate [cytosol] + Thiamin [cytosol]
   Genes: k141_196_93 and k141_196_94 and k141_196_95

302. Thymine transport out via proton antiport  periplasm
   H+ [periplasm] + Thymine [periplasm] -> H+ [cytosol] + Thymine [cytosol]
   Genes: k141_179_2

303. Trinitrotoluene transport via diffusion  periplasm to cytosol  irreversible
   2 4 6 Trinitrotoluene [periplasm] -> 2 4 6 Trinitrotoluene [cytosol]

304. Tetracycline transport
   H+ [periplasm] + Tetracycline [periplasm] -> H+ [cytosol] + Tetracycline [cytosol]

305. Uric acid transporter
   H+ [periplasm] + Urate [periplasm] -> H+ [cytosol] + Urate [cytosol]
   Genes: k141_125_98

306. Uracil transport in via proton symport (periplasm)
   H+ [periplasm] + Uracil [periplasm] -> H+ [cytosol] + Uracil [cytosol]
   Genes: k141_120_11 or k141_125_98 or k141_149_70 or k141_90_3

307. Urea transport via facilitate diffusion (periplasm)
   Urea [periplasm] <-> Urea [cytosol]
   Genes: k141_73_94

308. Uridine transport in via proton symport (periplasm)
   H+ [periplasm] + Uridine [periplasm] -> H+ [cytosol] + Uridine [cytosol]
   Genes: k141_120_97 or k141_125_11

309. Xanthine transport in via proton symport (periplasm)
   H+ [periplasm] + Xanthine [periplasm] -> H+ [cytosol] + Xanthine [cytosol]
   Genes: k141_120_11 or k141_125_103 or k141_125_98 or k141_90_3

310. Xanthosine transport via proton symport (periplasm)
   H+ [periplasm] + Xanthosine [periplasm] -> H+ [cytosol] + Xanthosine [cytosol]
   Genes: k141_125_11

311. L-xylulose transport in via proton symport (periplasm)
   H+ [periplasm] + L-Xylulose [periplasm] -> H+ [cytosol] + L-Xylulose [cytosol]
   Genes: k141_44_32 and k141_44_33 and k141_44_34

312. D-xylose transport via ABC system (periplasm)
   ATP [cytosol] + H2O [cytosol] + D-Xylose [periplasm] -> ADP [cytosol] + H+ [cytosol] + Phosphate [cytosol] + D-Xylose [cytosol]
   Genes: k141_44_21 and k141_44_22 and k141_44_23

313. D-xylose transport in via proton symport (periplasm)
   H+ [periplasm] + D-Xylose [periplasm] -> H+ [cytosol] + D-Xylose [cytosol]
   Genes: k141_125_159 or k141_125_35 or k141_5_2

314. 4-hydroxybenzoate transport out via antiporter
   4-Hydroxybenzoate [cytosol] + H+ [periplasm] -> 4-Hydroxybenzoate [periplasm] + H+ [cytosol]
   Genes: k141_198_217 and k141_198_218

315. UHBZ1t LPAREN pp RPAREN
   4-Hydroxybenzoate [periplasm] + H+ [periplasm] -> 4-Hydroxybenzoate [cytosol] + H+ [cytosol]
   Genes: k141_199_134

316. Autoinducer-2 ABC transporter
   ATP [cytosol] + H2O [cytosol] + (2R,4S)-2-methyl-2,3,3,4-tetrahydroxytetrahydrofuran [periplasm] -> ADP [cytosol] + H+ [cytosol] + (2R,4S)-2-methyl-2,3,3,4-tetrahydroxytetrahydrofuran [cytosol] + Phosphate [cytosol]
   Genes: k141_118_31 and k141_118_32 and k141_118_33 and k141_118_34

317. Quorum signal AI-2 exporter
   (2R,4S)-2-methyl-2,3,3,4-tetrahydroxytetrahydrofuran [cytosol] -> (2R,4S)-2-methyl-2,3,3,4-tetrahydroxytetrahydrofuran [periplasm]
   Genes: k141_19_11

318. L-alanine transport via ABC system (periplasm)
   L-Alanine [periplasm] + ATP [cytosol] + H2O [cytosol] -> ADP [cytosol] + L-Alanine [cytosol] + H+ [cytosol] + Phosphate [cytosol]
   Genes: (k141_199_162 and k141_57_100 and k141_57_98 and k141_57_99) or (k141_57_100 and k141_57_94 and k141_57_97 and k141_57_98 and k141_57_99)

319. L-alanine export via facilited diffusion
   L-Alanine [cytosol] -> L-Alanine [periplasm]
   Genes: k141_125_328

320. L-alanine transport in via proton symport (periplasm)
   L-Alanine [periplasm] + H+ [periplasm] -> L-Alanine [cytosol] + H+ [cytosol]
   Genes: k141_0_72 or k141_100_51 or k141_34_4

321. L-alanine transport in via sodium symport (periplasm)
   L-Alanine [periplasm] + Sodium [periplasm] -> L-Alanine [cytosol] + Sodium [cytosol]
   Genes: k141_196_35

322. L-arabinose transport via ABC system (periplasm), EC 3.6.3.17
   L-Arabinose [periplasm] + ATP [cytosol] + H2O [cytosol] -> ADP [cytosol] + L-Arabinose [cytosol] + H+ [cytosol] + Phosphate [cytosol]
   Genes: k141_142_285 and k141_142_286 and k141_142_287

323. L-arabinose transport via proton antiport (periplasm)
   L-Arabinose [cytosol] + H+ [periplasm] -> L-Arabinose [periplasm] + H+ [cytosol]
   Genes: k141_118_19

324. L-arabinose transport via proton symport (periplasm)
   L-Arabinose [periplasm] + H+ [periplasm] -> L-Arabinose [cytosol] + H+ [cytosol]
   Genes: k141_125_159

325. Lysine/Cadaverine antiporter (periplasm)
   1,5-Diaminopentane [cytosol] + H+ [periplasm] + L-Lysine [periplasm] -> 1,5-Diaminopentane [periplasm] + H+ [cytosol] + L-Lysine [cytosol]
   Genes: k141_0_70

326. L-lysine transport out via proton antiport (cytoplasm to periplasm)
   H+ [periplasm] + L-Lysine [cytosol] -> H+ [cytosol] + L-Lysine [periplasm]
   Genes: k141_125_61 or k141_194_79

327. L-lysine transport via ABC system (periplasm), EC 3.6.3.21
   ATP [cytosol] + H2O [cytosol] + L-Lysine [periplasm] -> ADP [cytosol] + H+ [cytosol] + L-Lysine [cytosol] + Phosphate [cytosol]
   Genes: (k141_142_301 and k141_198_248) or (k141_120_167 and k141_120_168 and k141_120_169) or (k141_120_165 and k141_120_167 and k141_120_168 and k141_120_169) or (k141_120_165 and k141_120_167 and k141_194_65 and k141_198_248) or (k141_120_167 and k141_120_168 and k141_120_169 and k141_194_64)

328. L-lysine transport in via proton symport (periplasm)
   H+ [periplasm] + L-Lysine [periplasm] -> H+ [cytosol] + L-Lysine [cytosol]
   Genes: k141_116_95

329. Cadmium (Cd+2) transport out via proton antiport (periplasm)
   Cadmium [cytosol] + H+ [periplasm] + Potassium [periplasm] -> Cadmium [periplasm] + H+ [cytosol] + Potassium [cytosol]
   Genes: k141_115_54 or k141_195_9 or (k141_195_9 and k141_73_81)

330. Ammonium transport out via K+ antiport (periplasm)
   Potassium [cytosol] + Ammonium [periplasm] -> Potassium [periplasm] + Ammonium [cytosol]
   Genes: k141_199_42

331. Cobalt transport out via proton antiporter (periplasm)
   Co2+ [cytosol] + H+ [periplasm] + Potassium [periplasm] -> Co2+ [periplasm] + H+ [cytosol] + Potassium [cytosol]
   Genes: k141_115_54 or k141_195_9 or (k141_195_9 and k141_73_81)

332. Iron(II) transport out via antiport (periplasm)
   Fe2+ [cytosol] + H+ [periplasm] + Potassium [periplasm] -> Fe2+ [periplasm] + H+ [cytosol] + Potassium [cytosol]
   Genes: k141_195_9 or (k141_195_9 and k141_73_81)

333. Iron (II) transport via ABC system (GTP) (periplasm)
   Fe2+ [periplasm] + GTP [cytosol] + H2O [cytosol] -> Fe2+ [cytosol] + GDP [cytosol] + H+ [cytosol] + Phosphate [cytosol]
   Genes: k141_57_148

334. H+/K+ gastric/non-gastric P-ATPase and ABC ATPase (periplasm), EC 3.6.3.10, 3.6.3.12
   ATP [cytosol] + H2O [cytosol] + Potassium [periplasm] -> ADP [cytosol] + H+ [periplasm] + Potassium [cytosol] + Phosphate [cytosol]
   Genes: k141_115_107 and k141_115_108 and k141_115_109

335. Nickel transport out via antiport (periplasm)
   H+ [periplasm] + Potassium [periplasm] + Nickel [cytosol] -> H+ [cytosol] + Potassium [cytosol] + Nickel [periplasm]
   Genes: k141_115_54 or k141_195_9 or (k141_195_9 and k141_73_81)

336. Zinc transport out via antiport (periplasm)
   H+ [periplasm] + Potassium [periplasm] + Zinc [cytosol] -> H+ [cytosol] + Potassium [cytosol] + Zinc [periplasm]
   Genes: k141_115_54 or k141_195_9 or (k141_195_9 and k141_73_81)

337. Choline transport via ABC system (periplasm)
   ATP [cytosol] + Choline [periplasm] + H2O [cytosol] -> ADP [cytosol] + Choline [cytosol] + H+ [cytosol] + Phosphate [cytosol]
   Genes: (k141_116_121 and k141_116_122) or (k141_125_317 and k141_125_318) or (k141_116_120 and k141_116_121 and k141_116_122) or (k141_116_119 and k141_116_120 and k141_116_121 and k141_116_122)

338. Choline transport via proton antiport (periplasm)
   Choline [cytosol] + H+ [periplasm] -> Choline [periplasm] + H+ [cytosol]
   Genes: k141_142_319

339. Choline transport via proton symport (periplasm)
   Choline [periplasm] + H+ [periplasm] -> Choline [cytosol] + H+ [cytosol]
   Genes: k141_142_189 or k141_199_176

340. Choline  sodium cotransport
   Choline [periplasm] + Sodium [periplasm] -> Choline [cytosol] + Sodium [cytosol]
   Genes: k141_180_4

341. D-carnitine transport via ABC system (periplasm)
   ATP [cytosol] + D-Carnitine [periplasm] + H2O [cytosol] -> ADP [cytosol] + D-Carnitine [cytosol] + H+ [cytosol] + Phosphate [cytosol]
   Genes: k141_125_316 and k141_125_317 and k141_125_318

342. L-carnitine/D-carnitine antiporter (periplasm)
   D-Carnitine [cytosol] + L-Carnitine [periplasm] -> D-Carnitine [periplasm] + L-Carnitine [cytosol]
   Genes: k141_196_68

343. D-carnitine outward transport (H+ antiport)
   D-Carnitine [periplasm] + H+ [periplasm] -> D-Carnitine [cytosol] + H+ [cytosol]
   Genes: k141_0_93

344. Chromate transport via ABC system (periplasm)
   ATP [cytosol] + Chromate [periplasm] + H2O [cytosol] -> ADP [cytosol] + Chromate [cytosol] + H+ [cytosol] + Phosphate [cytosol]
   Genes: k141_120_76 and k141_120_77 and k141_120_78 and k141_73_84

345. Chromate transport out via proton antiport (cytoplasm to periplasm)
   Chromate [cytosol] + H+ [periplasm] -> Chromate [periplasm] + H+ [cytosol]

346. L-cysteine export via ABC system (cytoplasm to periplasm), EC 3.6.3.21
   ATP [cytosol] + L-Cysteine [cytosol] + H2O [cytosol] -> ADP [cytosol] + L-Cysteine [periplasm] + H+ [cytosol] + Phosphate [cytosol]
   Genes: k141_194_90 and k141_194_91

347. L-cysteine uptake via ABC system (periplasm), EC 3.6.3.21
   ATP [cytosol] + L-Cysteine [periplasm] + H2O [cytosol] -> ADP [cytosol] + L-Cysteine [cytosol] + H+ [cytosol] + Phosphate [cytosol]
   Genes: k141_142_300 and k141_142_301 and k141_142_303

348. L-cysteine export via facilitated transport
   L-Cysteine [cytosol] -> L-Cysteine [periplasm]
   Genes: k141_118_14 or k141_26_10

349. D-arabinose transport via ABC system (periplasm)
   D Arabinose [periplasm] + ATP [cytosol] + H2O [cytosol] -> ADP [cytosol] + D Arabinose [cytosol] + H+ [cytosol] + Phosphate [cytosol]
   Genes: k141_142_285 and k141_142_286 and k141_142_287

350. D-arabinose transport via proton antiport (periplasm)
   D Arabinose [cytosol] + H+ [periplasm] -> D Arabinose [periplasm] + H+ [cytosol]
   Genes: k141_118_19

351. D-arabinose transport via proton symport (periplasm)
   D Arabinose [periplasm] + H+ [periplasm] -> D Arabinose [cytosol] + H+ [cytosol]
   Genes: k141_125_159

352. Formate transport via proton symport (uptake only, periplasm)
   Formate [periplasm] + H+ [periplasm] -> Formate [cytosol] + H+ [cytosol]
   Genes: k141_120_129 or k141_120_16 or k141_194_106

353. Formate transport via diffusion (cytoplasm to periplasm)
   Formate [cytosol] -> Formate [periplasm]
   Genes: k141_120_16 or k141_194_106

354. Oxalate:Formate antiporter (periplasm)
   Formate [cytosol] + Oxalate [periplasm] <-> Formate [periplasm] + Oxalate [cytosol]
   Genes: k141_44_2

355. Glycine betaine transport via ABC system (periplasm)
   ATP [cytosol] + Glycine betaine [periplasm] + H2O [cytosol] -> ADP [cytosol] + Glycine betaine [cytosol] + H+ [cytosol] + Phosphate [cytosol]
   Genes: (k141_116_121 and k141_116_122) or (k141_125_317 and k141_125_318) or (k141_116_120 and k141_116_121 and k141_116_122) or (k141_125_316 and k141_125_317 and k141_125_318) or (k141_116_119 and k141_116_120 and k141_116_121 and k141_116_122)

356. Glycine betaine transport via proton antiport (periplasm)
   Glycine betaine [cytosol] + H+ [periplasm] -> Glycine betaine [periplasm] + H+ [cytosol]
   Genes: k141_142_319

357. Glycine betaine transport via proton symport (periplasm)
   Glycine betaine [periplasm] + H+ [periplasm] -> Glycine betaine [cytosol] + H+ [cytosol]
   Genes: k141_0_93 or k141_142_189

358. Betaine transport  sodium symport
   Glycine betaine [periplasm] + Sodium [periplasm] -> Glycine betaine [cytosol] + Sodium [cytosol]
   Genes: k141_180_4

359. Glycine transport in via proton symport (periplasm)
   Glycine [periplasm] + H+ [periplasm] -> Glycine [cytosol] + H+ [cytosol]
   Genes: k141_100_51 or k141_142_189 or k141_34_4

360. Glycine transport via facillitated diffusion
   Glycine [cytosol] <-> Glycine [periplasm]
   Genes: k141_73_94

361. Glycine transport in via sodium symport (periplasm)
   Glycine [periplasm] + Sodium [periplasm] -> Glycine [cytosol] + Sodium [cytosol]
   Genes: k141_196_35

362. Guanosine transport in via proton symport (periplasm)
   Guanosine [periplasm] + H+ [periplasm] -> Guanosine [cytosol] + H+ [cytosol]
   Genes: k141_125_11

363. Guanosine transport out via proton antiport (periplasm)
   Guanosine [cytosol] + H+ [periplasm] -> Guanosine [periplasm] + H+ [cytosol]
   Genes: k141_5_13

364. Glutathione export via ABC system (cytoplasm to periplasm)
   ATP [cytosol] + Reduced glutathione [cytosol] + H2O [cytosol] -> ADP [cytosol] + Reduced glutathione [periplasm] + H+ [cytosol] + Phosphate [cytosol]
   Genes: k141_199_44 or (k141_194_90 and k141_194_91)

365. Reduced glutathione via ABC system (periplasm)
   ATP [cytosol] + Reduced glutathione [periplasm] + H2O [cytosol] -> ADP [cytosol] + Reduced glutathione [cytosol] + H+ [cytosol] + Phosphate [cytosol]
   Genes: k141_194_28 and k141_194_29 and k141_194_30 and k141_194_31

366. L-isoleucine transport via ABC system (periplasm)
   ATP [cytosol] + H2O [cytosol] + L-Isoleucine [periplasm] -> ADP [cytosol] + H+ [cytosol] + L-Isoleucine [cytosol] + Phosphate [cytosol]
   Genes: (k141_198_245 and k141_198_246 and k141_198_247 and k141_198_248) or (k141_57_100 and k141_57_94 and k141_57_98 and k141_57_99) or (k141_57_100 and k141_57_94 and k141_57_97 and k141_57_98 and k141_57_99) or (k141_57_100 and k141_57_96 and k141_57_97 and k141_57_98 and k141_57_99)

367. L-isoleucine transport out via proton antiport (periplasm)
   H+ [periplasm] + L-Isoleucine [cytosol] -> H+ [cytosol] + L-Isoleucine [periplasm]
   Genes: k141_0_62

368. L-isoleucine reversible transport via proton symport (periplasm)
   H+ [periplasm] + L-Isoleucine [periplasm] -> H+ [cytosol] + L-Isoleucine [cytosol]
   Genes: k141_199_94

369. Inosine transport in via proton symport (periplasm)
   H+ [periplasm] + Inosine [periplasm] -> H+ [cytosol] + Inosine [cytosol]
   Genes: k141_120_97 or k141_125_11

370. Inosine transport out via proton antiport (perisplasm)
   H+ [periplasm] + Inosine [cytosol] -> H+ [cytosol] + Inosine [periplasm]
   Genes: k141_5_13

371. Lactose transport via proton aniport (periplasm)
   H+ [periplasm] + Lactose [cytosol] -> H+ [cytosol] + Lactose [periplasm]
   Genes: k141_116_81 or k141_118_19

372. Lactose transport via proton symport (periplasm)
   H+ [periplasm] + Lactose [periplasm] -> H+ [cytosol] + Lactose [cytosol]
   Genes: k141_199_144

373. L-leucine transport via ABC system (periplasm)
   ATP [cytosol] + H2O [cytosol] + L-Leucine [periplasm] -> ADP [cytosol] + H+ [cytosol] + L-Leucine [cytosol] + Phosphate [cytosol]
   Genes: (k141_198_245 and k141_198_246 and k141_198_247 and k141_198_248) or (k141_199_162 and k141_57_100 and k141_57_98 and k141_57_99) or (k141_57_100 and k141_57_94 and k141_57_98 and k141_57_99) or (k141_57_100 and k141_57_97 and k141_57_98 and k141_57_99) or (k141_57_100 and k141_57_94 and k141_57_97 and k141_57_98 and k141_57_99) or (k141_57_100 and k141_57_96 and k141_57_97 and k141_57_98 and k141_57_99)

374. L-leucine transport out via proton antiport (periplasm)
   H+ [periplasm] + L-Leucine [cytosol] -> H+ [cytosol] + L-Leucine [periplasm]
   Genes: k141_0_62 or k141_142_185

375. L-leucine reversible transport via proton symport (periplasm)
   H+ [periplasm] + L-Leucine [periplasm] -> H+ [cytosol] + L-Leucine [cytosol]
   Genes: k141_199_94

376. Melibiose transport in via symport (periplasm)
   H+ [periplasm] + Melibiose [periplasm] -> H+ [cytosol] + Melibiose [cytosol]
   Genes: k141_0_83 or k141_199_144

377. Melibiose transport in via antiport (periplasm)
   H+ [periplasm] + Melibiose [cytosol] -> H+ [cytosol] + Melibiose [periplasm]
   Genes: k141_118_19

378. L-methionine transport via ABC system (periplasm)
   ATP [cytosol] + H2O [cytosol] + L-Methionine [periplasm] -> ADP [cytosol] + H+ [cytosol] + L-Methionine [cytosol] + Phosphate [cytosol]
   Genes: (k141_196_222 and k141_196_223) or (k141_196_221 and k141_196_222 and k141_196_223) or (k141_198_245 and k141_198_246 and k141_198_247 and k141_198_248)

379. L-methionine tranport out via proton antiport (periplasm)
   H+ [periplasm] + L-Methionine [cytosol] -> H+ [cytosol] + L-Methionine [periplasm]
   Genes: k141_0_62 or k141_142_185

380. Manganese transport in via permease (no H+)
   Manganese [cytosol] -> Manganese [periplasm]
   Genes: k141_142_209

381. Manganese (Mn+2) transport in via proton symport (periplasm)
   H+ [periplasm] + Manganese [periplasm] -> H+ [cytosol] + Manganese [cytosol]
   Genes: k141_120_98 or (k141_2_87 and k141_2_88 and k141_2_89)

382. Protoheme transport via ABC system  periplasm to cytosol
   ATP [cytosol] + H2O [cytosol] + Protoheme [periplasm] -> ADP [cytosol] + H+ [cytosol] + Protoheme [cytosol] + Phosphate [cytosol]
   Genes: k141_57_13 and k141_57_14 and k141_57_18

383. Protoheme transport via ABC system (periplasm), EC 3.6.3.41
   ATP [cytosol] + H2O [cytosol] + Protoheme [cytosol] -> ADP [cytosol] + H+ [cytosol] + Protoheme [periplasm] + Phosphate [cytosol]
   Genes: (k141_116_51 and k141_116_52 and k141_116_53) or (k141_116_51 and k141_116_52 and k141_116_53 and k141_116_54 and k141_116_55)

384. L-phenylalanine reversible transport via proton symport (periplasm)
   H+ [periplasm] + L-Phenylalanine [periplasm] -> H+ [cytosol] + L-Phenylalanine [cytosol]
   Genes: k141_195_8 or k141_196_136 or k141_27_24 or k141_57_80

385. L-phenylalanine transport out (periplasm)
   L-Phenylalanine [cytosol] -> L-Phenylalanine [periplasm]
   Genes: k141_27_24

386. L-serine reversible transport via proton symport (periplasm)
   H+ [periplasm] + L-Serine [periplasm] -> H+ [cytosol] + L-Serine [cytosol]
   Genes: k141_125_202 or k141_198_103

387. L-serine export via facilitated transport
   L-Serine [cytosol] -> L-Serine [periplasm]
   Genes: k141_118_14

388. L-serine via sodium symport (periplasm)
   Sodium [periplasm] + L-Serine [periplasm] -> Sodium [cytosol] + L-Serine [cytosol]
   Genes: k141_198_78

389. Spermidine transport via ABC system (periplasm), EC 3.6.3.31
   ATP [cytosol] + H2O [cytosol] + Spermidine [periplasm] -> ADP [cytosol] + H+ [cytosol] + Phosphate [cytosol] + Spermidine [cytosol]
   Genes: (k141_194_57 and k141_29_3) or (k141_28_129 and k141_28_130) or (k141_28_129 and k141_28_130 and k141_28_132) or (k141_28_129 and k141_28_130 and k141_28_131 and k141_28_132) or (k141_29_2 and k141_29_3 and k141_65_28 and k141_65_29)

390. Spermidine transport out via proton antiport (periplasm)
   H+ [periplasm] + Spermidine [cytosol] -> H+ [cytosol] + Spermidine [periplasm]
   Genes: k141_19_12 and k141_19_13

391. L-threonine transport via ABC system (periplasm)
   ATP [cytosol] + H2O [cytosol] + L-Threonine [periplasm] -> ADP [cytosol] + H+ [cytosol] + Phosphate [cytosol] + L-Threonine [cytosol]
   Genes: (k141_57_100 and k141_57_94 and k141_57_97 and k141_57_98 and k141_57_99) or (k141_57_100 and k141_57_96 and k141_57_97 and k141_57_98 and k141_57_99)

392. L-threonine efflux transport via proton antiport (periplasm)
   H+ [periplasm] + L-Threonine [cytosol] -> H+ [cytosol] + L-Threonine [periplasm]
   Genes: k141_100_26 or k141_194_9

393. L-threonine reversible transport via proton symport (periplasm)
   H+ [periplasm] + L-Threonine [periplasm] -> H+ [cytosol] + L-Threonine [cytosol]
   Genes: k141_198_103

394. L-threonine  via sodium symport (periplasm)
   Sodium [periplasm] + L-Threonine [periplasm] -> Sodium [cytosol] + L-Threonine [cytosol]
   Genes: k141_198_78

395. L-tryptophan reversible transport via proton symport (periplasm)
   H+ [periplasm] + L-Tryptophan [periplasm] -> H+ [cytosol] + L-Tryptophan [cytosol]
   Genes: k141_196_136 or k141_198_146 or k141_27_24 or k141_57_80 or k141_98_44

396. L-tryptophan transport out (periplasm)
   L-Tryptophan [cytosol] -> L-Tryptophan [periplasm]
   Genes: k141_27_24

397. L-tyrosine reversible transport via proton symport (periplasm)
   H+ [periplasm] + L-Tyrosine [periplasm] -> H+ [cytosol] + L-Tyrosine [cytosol]
   Genes: k141_142_293 or k141_195_8 or k141_196_136 or k141_27_24 or k141_57_80

398. L-tyrosine transport out (periplasm)
   L-Tyrosine [cytosol] -> L-Tyrosine [periplasm]
   Genes: k141_27_24

399. L-valine transport via ABC system (periplasm)
   ATP [cytosol] + H2O [cytosol] + L-Valine [periplasm] -> ADP [cytosol] + H+ [cytosol] + Phosphate [cytosol] + L-Valine [cytosol]
   Genes: (k141_198_245 and k141_198_246 and k141_198_247 and k141_198_248) or (k141_57_100 and k141_57_94 and k141_57_98 and k141_57_99) or (k141_57_100 and k141_57_94 and k141_57_97 and k141_57_98 and k141_57_99) or (k141_57_100 and k141_57_96 and k141_57_97 and k141_57_98 and k141_57_99)

400. L-valine transport out via proton antiport (periplasm)
   H+ [periplasm] + L-Valine [cytosol] -> H+ [cytosol] + L-Valine [periplasm]
   Genes: k141_0_62 or (k141_125_313 and k141_125_314)

401. L-valine reversible transport via proton symport (periplasm)
   H+ [periplasm] + L-Valine [periplasm] -> H+ [cytosol] + L-Valine [cytosol]
   Genes: k141_199_94 or (k141_125_313 and k141_125_314)

Subsystem: Transport, Inner Membrane